Pathway: Metabolic pathways - Corynebacterium tuberculostearicum (part 4 of 5)
KEGG pathway ctub01100
Organism: Corynebacterium tuberculostearicum (Prokaryotes > Bacteria > Actinomycetota > Corynebacterium)
The steps and any description are KEGG's general ones. This genome's genes are matched to them by orthology.

## Further reactions
- L-Leucine <=> 4-Methyl-2-oxopentanoate. L-Leucine + 2-Oxoglutarate <=> 4-Methyl-2-oxopentanoate + L-Glutamate (R01090, EC 2.6.1.42). Catalysed by branched-chain amino acid aminotransferase: I6I74_01540.
- Pyruvate <=> L-Alanine. L-Alanine + 2-Oxoglutarate <=> Pyruvate + L-Glutamate (R00258, EC 2.6.1.2). Catalysed by alanine-synthesizing transaminase: I6I74_04245.
- L-Glutamate <=> N-Acetyl-L-glutamate. Acetyl-CoA + L-Glutamate <=> CoA + N-Acetyl-L-glutamate (R00259, EC 2.3.1.1). Catalysed by N-acetylglutamate synthase: I6I74_03835.
- Anthraniloyl-CoA <=> 2-Methylquinolin-4-ol. Anthraniloyl-CoA + 2 Malonyl-CoA <=> 2-Methylquinolin-4-ol + 3 CO2 + 3 CoA (R12049, EC 2.3.1.-). Catalysed by acyl carrier protein: I6I74_01810.
- Indoleglycerol phosphate <=> Indole. Indoleglycerol phosphate <=> Indole + D-Glyceraldehyde 3-phosphate (R02340, EC 4.2.1.20). Catalysed by tryptophan synthase alpha chain: trpA; tryptophan synthase beta chain: trpB.
- Nitrite <=> Nitric oxide. Nitric oxide + H2O + Ferricytochrome c <=> Nitrite + Ferrocytochrome c + H+ (R00783, EC 1.7.2.1). Catalysed by nitrite reductase (NO-forming): I6I74_09995.
- Nitrite <=> Nitric oxide. Nitric oxide + H2O + Oxidized azurin <=> Nitrite + Reduced azurin + H+ (R00785, EC 1.7.2.1). Catalysed by nitrite reductase (NO-forming): I6I74_09995.
- Acetyl phosphate <=> Acetyl-CoA. Acetyl-CoA + Orthophosphate <=> CoA + Acetyl phosphate (R00230, EC 2.3.1.8). Catalysed by phosphate acetyltransferase: pta (I6I74_03975).
- 5,10-Methylenetetrahydrofolate <=> 5-Methyltetrahydrofolate. 5-Methyltetrahydrofolate + NAD+ <=> 5,10-Methylenetetrahydrofolate + NADH + H+ (R07168, EC 1.5.1.54). Catalysed by methylenetetrahydrofolate reductase (NADH): I6I74_05415.
- 2-Oxo-3-hydroxy-4-phosphobutanoate <=> O-Phospho-4-hydroxy-L-threonine. O-Phospho-4-hydroxy-L-threonine + 2-Oxoglutarate <=> 2-Oxo-3-hydroxy-4-phosphobutanoate + L-Glutamate (R05085, EC 2.6.1.52). Catalysed by phosphoserine aminotransferase: serC.
- O-Phospho-L-serine <=> N-[(2S)-2-Amino-2-carboxyethyl]-L-glutamate. O-Phospho-L-serine + L-Glutamate <=> N-[(2S)-2-Amino-2-carboxyethyl]-L-glutamate + Orthophosphate (R11705, EC 2.5.1.140). Catalysed by N-(2-amino-2-carboxyethyl)-L-glutamate synthase: I6I74_06920.
- Thiamin monophosphate <=> Thiamine. Thiamin monophosphate + H2O <=> Thiamine + Orthophosphate (R02135, EC 3.1.3.1, 3.1.3.100). Catalysed by alkaline phosphatase: I6I74_01050; ribosome biogenesis GTPase / thiamine phosphate phosphatase: rsgA (I6I74_08305).
- Dethiobiotin <=> Biotin. Dethiobiotin + Sulfur donor + 2 S-Adenosyl-L-methionine + 2 e- + 2 H+ <=> Biotin + 2 L-Methionine + 2 5'-Deoxyadenosine (R01078, EC 2.8.1.6). Catalysed by biotin synthase: bioB (I6I74_05600).
- L-Threonine <=> 2-Oxobutanoate. L-Threonine <=> 2-Oxobutanoate + Ammonia (R00996, EC 4.3.1.19). Catalysed by threonine dehydratase: ilvA (I6I74_01200).
- Ammonia <=> L-Glutamine. ATP + L-Glutamate + Ammonia <=> ADP + Orthophosphate + L-Glutamine (R00253, EC 6.3.1.2). Catalysed by glutamine synthetase: glnA (I6I74_01605), I6I74_01680.
- (2R)-3-Sulfolactate <=> 3-Sulfopyruvate. (2R)-3-Sulfolactate + NAD+ <=> 3-Sulfopyruvate + NADH + H+ (R07136, EC 1.1.1.37). Catalysed by malate dehydrogenase: I6I74_02600.
- (R)-Pantoate + beta-Alanine <=> Pantothenate. ATP + (R)-Pantoate + beta-Alanine <=> AMP + Diphosphate + Pantothenate (R02473, EC 6.3.2.1). Catalysed by pantoate--beta-alanine ligase: I6I74_03640.
- O-Phospho-L-homoserine <=> L-Threonine. O-Phospho-L-homoserine + H2O <=> L-Threonine + Orthophosphate (R01466, EC 4.2.3.1). Catalysed by threonine synthase: I6I74_01645.
- L-Serine <=> Pyruvate. L-Serine <=> Pyruvate + Ammonia (R00220, EC 4.3.1.17, 4.3.1.19). Catalysed by L-serine dehydratase: I6I74_00040, I6I74_00340; threonine dehydratase: ilvA.
- L-Glutamate + L-Cysteine <=> gamma-L-Glutamyl-L-cysteine. ATP + L-Glutamate + L-Cysteine <=> ADP + Orthophosphate + gamma-L-Glutamyl-L-cysteine (R00894, EC 6.3.2.2). Catalysed by glutamate---cysteine ligase: I6I74_02050; glutamate---cysteine ligase / carboxylate-amine ligase: I6I74_03815.
- 1D-myo-Inositol 3-phosphate <=> myo-Inositol. 1D-myo-Inositol 3-phosphate + H2O <=> myo-Inositol + Orthophosphate (R01187, EC 3.1.3.25). Catalysed by myo-inositol-1(or 4)-monophosphatase: I6I74_00295, I6I74_01105.
- Glycerone <=> Glycerone phosphate. ATP + Glycerone <=> ADP + Glycerone phosphate (R01011, EC 2.7.1.29). Catalysed by triose/dihydroxyacetone kinase / FAD-AMP lyase (cyclizing): I6I74_05430.
- 1-Acyl-sn-glycerol 3-phosphate <=> Phosphatidate. Phosphatidate + CoA <=> 1-Acyl-sn-glycerol 3-phosphate + Acyl-CoA (R02241, EC 2.3.1.51). Catalysed by 1-acyl-sn-glycerol-3-phosphate acyltransferase: I6I74_01465.
- 1,2-Diacyl-sn-glycerol <=> Triacylglycerol. Triacylglycerol + CoA <=> 1,2-Diacyl-sn-glycerol + Acyl-CoA (R02251, EC 2.3.1.20). Catalysed by diacylglycerol O-acyltransferase / trehalose O-mycolyltransferase / mycolyltransferase Ag85: I6I74_04440.
- (S)-1-Pyrroline-5-carboxylate <=> L-Proline. L-Proline + NAD+ <=> (S)-1-Pyrroline-5-carboxylate + NADH + H+ (R01248, EC 1.5.1.2). Catalysed by pyrroline-5-carboxylate reductase: proC.
- Succinate semialdehyde <=> Succinate. Succinate semialdehyde + NAD+ + H2O <=> Succinate + NADH + H+ (R00713, EC 1.2.1.16). Catalysed by succinate-semialdehyde dehydrogenase / glutarate-semialdehyde dehydrogenase: I6I74_04430, I6I74_04695.
- Succinate semialdehyde <=> Succinate. Succinate semialdehyde + NADP+ + H2O <=> Succinate + NADPH + H+ (R00714, EC 1.2.1.16, 1.2.1.79). Catalysed by succinate-semialdehyde dehydrogenase / glutarate-semialdehyde dehydrogenase: I6I74_04430, I6I74_04695.
- Phosphatidate <=> CDP-diacylglycerol. CTP + Phosphatidate <=> Diphosphate + CDP-diacylglycerol (R01799, EC 2.7.7.41). Catalysed by phosphatidate cytidylyltransferase: I6I74_00815.
- L-Arogenate <=> L-Phenylalanine. L-Arogenate <=> L-Phenylalanine + H2O + CO2 (R00691, EC 4.2.1.51). Catalysed by prephenate dehydratase: pheA.
- Choline <=> Betaine aldehyde. Choline + Acceptor <=> Betaine aldehyde + Reduced acceptor (R01025, EC 1.1.99.1). Catalysed by choline dehydrogenase: betA (I6I74_05745).
- UDP-alpha-D-galactose <=> UDP-alpha-D-galactofuranose (R00505, EC 5.4.99.9). Catalysed by UDP-galactopyranose mutase: glf (I6I74_04480).
- Hexadecanoic acid <=> Palmitoyl-CoA. ATP + Hexadecanoic acid + CoA <=> AMP + Palmitoyl-CoA + Diphosphate (R01280, EC 6.2.1.3). Catalysed by long-chain-fatty-acid---CoA ligase: I6I74_02305, I6I74_06550, I6I74_06555, I6I74_06565.
- D-Ribose 5-phosphate <=> 5-Phospho-alpha-D-ribose 1-diphosphate. ATP + D-Ribose 5-phosphate <=> AMP + 5-Phospho-alpha-D-ribose 1-diphosphate (R01049, EC 2.7.6.1). Catalysed by ribose-phosphate pyrophosphokinase: I6I74_09245.
- D-Ribose 5-phosphate + D-Glyceraldehyde 3-phosphate + L-Glutamine <=> Pyridoxal phosphate. D-Ribose 5-phosphate + D-Glyceraldehyde 3-phosphate + L-Glutamine <=> Pyridoxal phosphate + L-Glutamate + 3 H2O + Orthophosphate (R10089, EC 4.3.3.6). Catalysed by pyridoxal 5'-phosphate synthase pdxS subunit: pdxS (I6I74_07645); pyridoxal 5'-phosphate synthase pdxT subunit: pdxT (I6I74_07650).
- 2-Oxoadipate <=> Glutaryl-CoA. 2-Oxoadipate + CoA + NAD+ <=> Glutaryl-CoA + CO2 + NADH + H+ (R01933, EC 1.2.1.-). Catalysed by dihydrolipoyl dehydrogenase: lpdA.
- 3-Oxostearoyl-[acp] <=> (3R)-3-Hydroxyoctadecanoyl-[acyl-carrier protein]. 3-Oxostearoyl-[acp] + NADPH + H+ <=> (3R)-3-Hydroxyoctadecanoyl-[acyl-carrier protein] + NADP+ (R07763, EC 1.1.1.100). Catalysed by 3-oxoacyl-[acyl-carrier protein] reductase: fabG.
- Propanoyl-CoA <=> Propanoyl phosphate. Propanoyl-CoA + Orthophosphate <=> Propanoyl phosphate + CoA (R00921, EC 2.3.1.8). Catalysed by phosphate acetyltransferase: pta.
- Fumarate <=> L-Aspartate. L-Aspartate <=> Fumarate + Ammonia (R00490, EC 4.3.1.1). Catalysed by aspartate ammonia-lyase: aspA (I6I74_11130).
- L-Glutamate <=> L-Glutamine. L-Glutamine + H2O <=> L-Glutamate + Ammonia (R00256, EC 3.5.1.2, 6.3.5.5). Catalysed by glutaminase: I6I74_02880; carbamoyl-phosphate synthase large subunit: carB; carbamoyl-phosphate synthase small subunit: carA; phosphoribosylformylglycinamidine synthase subunit PurQ / glutaminase: purQ.
- L-Glutamate <=> D-Glutamate (R00260, EC 5.1.1.3). Catalysed by glutamate racemase: I6I74_02970.
- L-Glutamate <=> (S)-1-Pyrroline-5-carboxylate. (S)-1-Pyrroline-5-carboxylate + NAD+ + 2 H2O <=> L-Glutamate + NADH + H+ (R00707, EC 1.2.1.88). Catalysed by RHH-type transcriptional regulator, proline utilization regulon repressor / proline dehydrogenase / delta 1-pyrroline-5-carboxylate dehydrogenase: I6I74_04150.
- L-erythro-4-Hydroxyglutamate <=> L-1-Pyrroline-3-hydroxy-5-carboxylate. L-1-Pyrroline-3-hydroxy-5-carboxylate + NAD+ + 2 H2O <=> L-erythro-4-Hydroxyglutamate + NADH + H+ (R04444, EC 1.2.1.88). Catalysed by RHH-type transcriptional regulator, proline utilization regulon repressor / proline dehydrogenase / delta 1-pyrroline-5-carboxylate dehydrogenase: I6I74_04150.
- L-erythro-4-Hydroxyglutamate <=> L-1-Pyrroline-3-hydroxy-5-carboxylate. L-1-Pyrroline-3-hydroxy-5-carboxylate + NADP+ + 2 H2O <=> L-erythro-4-Hydroxyglutamate + NADPH + H+ (R04445, EC 1.2.1.88). Catalysed by RHH-type transcriptional regulator, proline utilization regulon repressor / proline dehydrogenase / delta 1-pyrroline-5-carboxylate dehydrogenase: I6I74_04150.
- L-erythro-4-Hydroxyglutamate <=> L-4-Hydroxyglutamate semialdehyde. L-erythro-4-Hydroxyglutamate + NADH + H+ <=> L-4-Hydroxyglutamate semialdehyde + NAD+ + H2O (R05051, EC 1.2.1.88). Catalysed by RHH-type transcriptional regulator, proline utilization regulon repressor / proline dehydrogenase / delta 1-pyrroline-5-carboxylate dehydrogenase: I6I74_04150.
- Pyridoxine <=> Pyridoxine phosphate. ATP + Pyridoxine <=> ADP + Pyridoxine phosphate (R01909, EC 2.7.1.35). Catalysed by pyridoxine kinase: pdxY (I6I74_02240).
- Acetyl phosphate <=> Acetate. Acetyl phosphate + H2O <=> Acetate + Orthophosphate (R00317, EC 3.6.1.7). Catalysed by acylphosphatase: I6I74_00990.
- Pyruvate <=> Acetyl-CoA. Pyruvate + CoA + NAD+ <=> Acetyl-CoA + CO2 + NADH + H+ (R00209, EC 1.2.1.104). Catalysed by pyruvate dehydrogenase E1 component: aceE (I6I74_01800); dihydrolipoyl dehydrogenase: lpdA; pyruvate dehydrogenase E2 component (dihydrolipoyllysine-residue acetyltransferase): sucB (I6I74_01565).
- Pyruvate <=> Acetyl-CoA. Acetyl-CoA + Formate <=> CoA + Pyruvate (R00212, EC 2.3.1.54). Catalysed by formate C-acetyltransferase: pflB (I6I74_02925).
- Pyruvate <=> (R)-Lactate. (R)-Lactate + Acceptor <=> Pyruvate + Reduced acceptor (R00297, EC 1.1.99.6). Catalysed by D-lactate dehydrogenase: I6I74_07390.
- Pyruvate <=> (S)-Lactate. (S)-Lactate + NAD+ <=> Pyruvate + NADH + H+ (R00703, EC 1.1.1.27). Catalysed by L-lactate dehydrogenase: I6I74_05030.
- Pyruvate <=> L-Cysteine. L-Cysteine + H2O <=> Hydrogen sulfide + Pyruvate + Ammonia (R00782, EC 4.4.1.13). Catalysed by cysteine-S-conjugate beta-lyase: I6I74_02345.
- L-Cystine <=> Thiocysteine. L-Cystine + H2O <=> Pyruvate + Ammonia + Thiocysteine (R02408, EC 4.4.1.13). Catalysed by cysteine-S-conjugate beta-lyase: I6I74_02345.
- D-Alanine <=> D-Alanyl-D-alanine. ATP + 2 D-Alanine <=> ADP + Orthophosphate + D-Alanyl-D-alanine (R01150, EC 6.3.2.4). Catalysed by D-alanine-D-alanine ligase: I6I74_10460.
- Pyruvate <=> Mercaptopyruvate. Mercaptopyruvate + Thioredoxin <=> Hydrogen sulfide + Pyruvate + Thioredoxin disulfide (R03105, EC 2.8.1.2). Catalysed by thiosulfate/3-mercaptopyruvate sulfurtransferase: I6I74_04075, I6I74_07820.
- Pyruvate <=> Acetate. Pyruvate + Ubiquinone + H2O <=> Acetate + Ubiquinol + CO2 (R03145, EC 1.2.5.1). Catalysed by pyruvate dehydrogenase (quinone): I6I74_03430.
- L-Cysteine + [Enzyme]-cysteine <=> [Enzyme]-S-sulfanylcysteine. [Enzyme]-cysteine + L-Cysteine <=> [Enzyme]-S-sulfanylcysteine + L-Alanine (R07460, EC 2.8.1.7). Catalysed by cysteine desulfurase: I6I74_10155.
- Phosphoenolpyruvate <=> Pyruvate. Nucleoside triphosphate + Pyruvate <=> NDP + Phosphoenolpyruvate (R02320, EC 2.7.1.40). Catalysed by pyruvate kinase: pyk.
- 2-Oxoglutarate <=> Succinyl-CoA. 2-Oxoglutarate + CoA + NAD+ <=> Succinyl-CoA + CO2 + NADH + H+ (R08549, EC 1.2.1.105). Catalysed by dihydrolipoyl dehydrogenase: lpdA; multifunctional 2-oxoglutarate metabolism enzyme: I6I74_09755.
- D-Glutamate <=> D-Glutamine. D-Glutamine + H2O <=> D-Glutamate + Ammonia (R01579, EC 3.5.1.2). Catalysed by glutaminase: I6I74_02880; phosphoribosylformylglycinamidine synthase subunit PurQ / glutaminase: purQ.
- (S)-3-Hydroxyisobutyrate <=> (S)-Methylmalonate semialdehyde. (S)-3-Hydroxyisobutyrate + NAD+ <=> (S)-Methylmalonate semialdehyde + NADH + H+ (R05066, EC 1.1.1.31). Catalysed by 3-hydroxyisobutyrate dehydrogenase: I6I74_06680.
- 2-Phenylacetamide <=> Phenylacetic acid. 2-Phenylacetamide + H2O <=> Phenylacetic acid + Ammonia (R02540, EC 3.5.1.4). Catalysed by amidase: I6I74_04545.
- 3-Fumarylpyruvate <=> Fumarate + Pyruvate. 3-Fumarylpyruvate + H2O <=> Fumarate + Pyruvate (R01085, EC 3.7.1.5). Catalysed by acylpyruvate hydrolase: I6I74_09230.
- D-Fructose 6-phosphate <=> D-Fructose 1,6-bisphosphate. Diphosphate + D-Fructose 6-phosphate <=> Orthophosphate + D-Fructose 1,6-bisphosphate (R00764, EC 2.7.1.90). Catalysed by ATP-dependent phosphofructokinase / diphosphate-dependent phosphofructokinase: I6I74_10235.
- GTP <=> Guanosine 3'-diphosphate 5'-triphosphate. ATP + GTP <=> AMP + Guanosine 3'-diphosphate 5'-triphosphate (R00429, EC 2.7.6.5). Catalysed by GTP diphosphokinase / guanosine-3',5'-bis(diphosphate) 3'-diphosphatase: I6I74_00085.
- Guanosine 3'-diphosphate 5'-triphosphate <=> Guanosine 3',5'-bis(diphosphate). Guanosine 3'-diphosphate 5'-triphosphate + H2O <=> Guanosine 3',5'-bis(diphosphate) + Orthophosphate (R03409, EC 3.6.1.11, 3.6.1.40). Catalysed by exopolyphosphatase / guanosine-5'-triphosphate,3'-diphosphate pyrophosphatase: I6I74_06600, I6I74_09320.
- Guanosine 3',5'-bis(diphosphate) <=> GDP. Guanosine 3',5'-bis(diphosphate) + H2O <=> GDP + Diphosphate (R00336, EC 3.1.7.2). Catalysed by GTP diphosphokinase / guanosine-3',5'-bis(diphosphate) 3'-diphosphatase: I6I74_00085.
- GDP <=> GTP. GTP + Pyruvate <=> GDP + Phosphoenolpyruvate (R00430, EC 2.7.1.40). Catalysed by pyruvate kinase: pyk.
- GTP <=> 3',5'-Cyclic GMP. GTP <=> 3',5'-Cyclic GMP + Diphosphate (R00434, EC 4.6.1.1). Catalysed by adenylate cyclase: I6I74_06400.
- Guanosine <=> Guanine. Guanosine + H2O <=> Guanine + D-Ribose (R01677, EC 3.2.2.1). Catalysed by purine nucleosidase: I6I74_11255.
- Guanine <=> GMP. GMP + Diphosphate <=> Guanine + 5-Phospho-alpha-D-ribose 1-diphosphate (R01229, EC 2.4.2.8). Catalysed by hypoxanthine phosphoribosyltransferase: hpt (I6I74_03685).
- Xanthosine <=> Xanthine. Xanthosine + H2O <=> Xanthine + D-Ribose (R02143, EC 3.2.2.1). Catalysed by purine nucleosidase: I6I74_11255.
- Xanthine <=> Xanthosine 5'-phosphate. Xanthosine 5'-phosphate + Diphosphate <=> Xanthine + 5-Phospho-alpha-D-ribose 1-diphosphate (R02142, EC 2.4.2.8). Catalysed by hypoxanthine phosphoribosyltransferase: hpt.
- Xanthosine 5'-phosphate <=> Xanthosine. Xanthosine 5'-phosphate + H2O <=> Xanthosine + Orthophosphate (R02719, EC 3.1.3.5). Catalysed by 5'-nucleotidase: I6I74_00080; 5'-nucleotidase: I6I74_01815.
- Xanthosine <=> Xanthine. Xanthosine + Orthophosphate <=> Xanthine + alpha-D-Ribose 1-phosphate (R02297, EC 2.4.2.1). Catalysed by purine-nucleoside phosphorylase: deoD.
- dGTP <=> dGMP. dGTP + H2O <=> dGMP + Diphosphate (R01855, EC 3.6.1.-). Catalysed by XTP/dITP diphosphohydrolase: rdgB (I6I74_02955).
- dGTP <=> Deoxyguanosine. dGTP + H2O <=> Deoxyguanosine + Triphosphate (R01856, EC 3.1.5.1). Catalysed by dGTPase: I6I74_02175.
- Deoxyguanosine <=> dGMP. dGMP + H2O <=> Deoxyguanosine + Orthophosphate (R01968, EC 3.1.3.5). Catalysed by 5'-nucleotidase: I6I74_00080; 5'-nucleotidase: I6I74_01815.
- Deoxyguanosine <=> Guanine. Deoxyguanosine + Orthophosphate <=> Guanine + 2-Deoxy-D-ribose 1-phosphate (R01969, EC 2.4.2.1). Catalysed by purine-nucleoside phosphorylase: deoD.
- Dihydrofolate <=> Folate. Dihydrofolate + NAD+ <=> Folate + NADH + H+ (R02235, EC 1.5.1.3). Catalysed by dihydrofolate reductase: I6I74_08760.
- Folate <=> Tetrahydrofolate. Tetrahydrofolate + 2 NAD+ <=> Folate + 2 NADH + 2 H+ (R00937, EC 1.5.1.3). Catalysed by dihydrofolate reductase: I6I74_08760.
- Folinic acid <=> 5,10-Methenyltetrahydrofolate. ATP + Folinic acid + H+ <=> ADP + Orthophosphate + 5,10-Methenyltetrahydrofolate (R02301, EC 6.3.3.2). Catalysed by 5-formyltetrahydrofolate cyclo-ligase: I6I74_08920.
- Tetrahydrofolate <=> 10-Formyltetrahydrofolate. L-Methionyl-tRNA + 10-Formyltetrahydrofolate <=> Tetrahydrofolate + N-Formylmethionyl-tRNA (R03940, EC 2.1.2.9). Catalysed by methionyl-tRNA formyltransferase: I6I74_11455.
- Tetrahydrofolate <=> 5,10-Methenyltetrahydrofolate. 5'-Phosphoribosylglycinamide + 5,10-Methenyltetrahydrofolate + H2O <=> 5'-Phosphoribosyl-N-formylglycinamide + Tetrahydrofolate (R04326, EC 2.1.2.2). Catalysed by phosphoribosylglycinamide formyltransferase 1: I6I74_08825.
- Folate <=> Tetrahydrofolate. Tetrahydrofolate + 2 NADP+ <=> Folate + 2 NADPH + 2 H+ (R00940, EC 1.5.1.3). Catalysed by dihydrofolate reductase: I6I74_08760.
- Dihydrofolate <=> Folate. Dihydrofolate + NADP+ <=> Folate + NADPH + H+ (R02236, EC 1.5.1.3). Catalysed by dihydrofolate reductase: I6I74_08760.
- L-Methionine <=> Methanethiol. O-Acetyl-L-homoserine + Methanethiol <=> L-Methionine + Acetate (R00651, EC 2.5.1.49). Catalysed by O-acetylhomoserine (thiol)-lyase: I6I74_07630.
- Thiosulfate <=> Sulfite. Thiosulfate + Cyanide ion <=> Sulfite + Thiocyanate (R01931, EC 2.8.1.1). Catalysed by thiosulfate/3-mercaptopyruvate sulfurtransferase: I6I74_04075, I6I74_07820.
- Adenylyl sulfate <=> P1,P4-Bis(5'-adenosyl)tetraphosphate. Adenylyl sulfate + ATP <=> Sulfate + P1,P4-Bis(5'-adenosyl)tetraphosphate (R01618, EC 2.7.7.53). Catalysed by ATP adenylyltransferase: I6I74_00165.
- AMP <=> Adenine. AMP + H2O <=> Adenine + D-Ribose 5-phosphate (R00182, EC 3.2.2.4). Catalysed by AMP nucleosidase: amn (I6I74_05650).
- Adenosine <=> Adenine. Adenosine + H2O <=> Adenine + D-Ribose (R01245, EC 3.2.2.1). Catalysed by purine nucleosidase: I6I74_11255.
- Adenosine <=> Adenine. Adenosine + Orthophosphate <=> Adenine + alpha-D-Ribose 1-phosphate (R01561, EC 2.4.2.1). Catalysed by purine-nucleoside phosphorylase: deoD; purine-nucleoside/S-methyl-5'-thioadenosine phosphorylase / adenosine deaminase: pgeF.
- AMP <=> Adenine. AMP + Diphosphate <=> Adenine + 5-Phospho-alpha-D-ribose 1-diphosphate (R00190, EC 2.4.2.7). Catalysed by adenine phosphoribosyltransferase: I6I74_00090.
- P1,P4-Bis(5'-adenosyl)tetraphosphate <=> ADP. ADP + ATP <=> Orthophosphate + P1,P4-Bis(5'-adenosyl)tetraphosphate (R00126, EC 2.7.7.53). Catalysed by ATP adenylyltransferase: I6I74_00165.
- ATP <=> 3',5'-Cyclic AMP. ATP <=> 3',5'-Cyclic AMP + Diphosphate (R00089, EC 4.6.1.1). Catalysed by adenylate cyclase: I6I74_06400.
- dATP <=> dADP. dATP + Pyruvate <=> dADP + Phosphoenolpyruvate (R01138, EC 2.7.1.40). Catalysed by pyruvate kinase: pyk.
- dADP <=> dAMP. ATP + dAMP <=> ADP + dADP (R01547, EC 2.7.4.3). Catalysed by adenylate kinase: I6I74_07265.
- dAMP <=> Deoxyadenosine. dAMP + H2O <=> Deoxyadenosine + Orthophosphate (R02088, EC 3.1.3.5). Catalysed by 5'-nucleotidase: I6I74_00080; 5'-nucleotidase: I6I74_01815.
- Deoxyadenosine <=> Deoxyinosine. Deoxyadenosine + H2O <=> Deoxyinosine + Ammonia (R02556, EC 3.5.4.4). Catalysed by adenosine deaminase: I6I74_07700.
- Deoxyadenosine <=> Adenine. Deoxyadenosine + Orthophosphate <=> Adenine + 2-Deoxy-D-ribose 1-phosphate (R02557, EC 2.4.2.1). Catalysed by purine-nucleoside phosphorylase: deoD.
- Methanesulfonic acid <=> Sulfite. Methanesulfonic acid + Reduced FMN + Oxygen <=> FMN + Sulfite + H2O + Formaldehyde (R10206, EC 1.14.14.34, 1.14.14.5). Catalysed by FMN reductase: I6I74_00035.
- 1-(5'-Phosphoribosyl)-5-amino-4-imidazolecarboxamide <=> 5-Amino-4-imidazolecarboxyamide. 1-(5'-Phosphoribosyl)-5-amino-4-imidazolecarboxamide + Diphosphate <=> 5-Amino-4-imidazolecarboxyamide + 5-Phospho-alpha-D-ribose 1-diphosphate (R04378, EC 2.4.2.7). Catalysed by adenine phosphoribosyltransferase: I6I74_00090.
- Inosine <=> Hypoxanthine. Inosine + H2O <=> Hypoxanthine + D-Ribose (R01770, EC 3.2.2.1, 3.2.2.2). Catalysed by purine nucleosidase: I6I74_11255; inosine/uridine nucleosidase: I6I74_08070.
- Hypoxanthine <=> Deoxyinosine. Deoxyinosine + Orthophosphate <=> Hypoxanthine + 2-Deoxy-D-ribose 1-phosphate (R02748, EC 2.4.2.1). Catalysed by purine-nucleoside phosphorylase: deoD.
- IMP <=> Hypoxanthine. IMP + Diphosphate <=> Hypoxanthine + 5-Phospho-alpha-D-ribose 1-diphosphate (R01132, EC 2.4.2.8). Catalysed by hypoxanthine phosphoribosyltransferase: hpt.
- IMP <=> GMP. IMP + Ammonia + NADP+ <=> GMP + NADPH + H+ (R01134, EC 1.7.1.7). Catalysed by GMP reductase: I6I74_03575.
- Dimethylallyl diphosphate <=> tRNA containing 6-isopentenyladenosine. Dimethylallyl diphosphate + tRNA adenine <=> Diphosphate + tRNA containing 6-isopentenyladenosine (R01122, EC 2.5.1.75). Catalysed by tRNA dimethylallyltransferase: miaA (I6I74_00475).
- 3-Methyl-2-oxobutanoic acid <=> L-Valine. L-Valine + Pyruvate <=> 3-Methyl-2-oxobutanoic acid + L-Alanine (R01215, EC 2.6.1.66). Catalysed by alanine-synthesizing transaminase: I6I74_04245.
- 2-Oxobutanoate <=> Propanoyl-CoA. 2-Oxobutanoate + CoA <=> Propanoyl-CoA + Formate (R06987, EC 2.3.1.54). Catalysed by formate C-acetyltransferase: pflB.
- D-Fructose 1-phosphate <=> Glycerone phosphate. D-Fructose 1-phosphate <=> Glycerone phosphate + D-Glyceraldehyde (R02568, EC 4.1.2.13). Catalysed by fructose-bisphosphate aldolase, class II: fbaA.
- D-Fructose 1-phosphate <=> D-Fructose 1,6-bisphosphate. ATP + D-Fructose 1-phosphate <=> ADP + D-Fructose 1,6-bisphosphate (R13203, EC 2.7.1.56). Catalysed by 1-phosphofructokinase: I6I74_00430.
- D-Mannose <=> D-Mannose 6-phosphate. Protein N(pi)-phospho-L-histidine + D-Mannose <=> Protein histidine + D-Mannose 6-phosphate (R02630, EC 2.7.1.191). Catalysed by mannose PTS system EIIBCA component: I6I74_08045.
- D-Fructose <=> D-Fructose 1-phosphate. Protein N(pi)-phospho-L-histidine + D-Fructose <=> Protein histidine + D-Fructose 1-phosphate (R03232, EC 2.7.1.202). Catalysed by fructose PTS system EIIBC or EIIC component: I6I74_00435.
- alpha-D-Glucose <=> beta-D-Glucose (R01602, EC 5.1.3.3). Catalysed by aldose 1-epimerase: I6I74_07975.
- beta-D-Glucose <=> beta-D-Glucose 6-phosphate. ATP + beta-D-Glucose <=> ADP + beta-D-Glucose 6-phosphate (R01600, EC 2.7.1.2). Catalysed by glucokinase: I6I74_01470.
- beta-D-Glucose <=> beta-D-Glucose 6-phosphate. Polyphosphate + beta-D-Glucose <=> Polyphosphate + beta-D-Glucose 6-phosphate (R02187, EC 2.7.1.63). Catalysed by polyphosphate glucokinase: I6I74_00300.
- CTP <=> CMP. CTP + H2O <=> CMP + Diphosphate (R00515, EC 3.6.1.-). Catalysed by nucleoside triphosphate pyrophosphatase: maf (I6I74_07845).
- CMP <=> Cytidine. CMP + H2O <=> Cytidine + Orthophosphate (R00511, EC 3.1.3.5). Catalysed by 5'-nucleotidase: I6I74_00080; 5'-nucleotidase: I6I74_01815.
- Uridine <=> Uracil. Uridine + H2O <=> Uracil + D-Ribose (R01080, EC 3.2.2.3). Catalysed by inosine/uridine nucleosidase: I6I74_08070.
- CDP <=> CMP. ATP + CMP <=> ADP + CDP (R00512, EC 2.7.4.25). Catalysed by CMP/dCMP kinase: I6I74_10815.
- dCTP <=> dUTP. dCTP + H2O <=> dUTP + Ammonia (R02325, EC 3.5.4.13). Catalysed by dCTP deaminase: I6I74_04260.
- dUDP <=> dUMP. ATP + dUMP <=> ADP + dUDP (R02098, EC 2.7.4.9). Catalysed by dTMP kinase: I6I74_08245.
- L-Serine <=> Dehydroalanine. L-Serine <=> Dehydroalanine + H2O (R00590, EC 4.3.1.17). Catalysed by L-serine dehydratase: I6I74_00040, I6I74_00340.
- L-Serine <=> 5,10-Methylenetetrahydromethanopterin. L-Serine + 5,6,7,8-Tetrahydromethanopterin <=> 5,10-Methylenetetrahydromethanopterin + Glycine + H2O (R09099, EC 2.1.2.1). Catalysed by glycine hydroxymethyltransferase: I6I74_09385.
- Chitobiose <=> N-Acetyl-D-glucosamine. Chitobiose + H2O <=> 2 N-Acetyl-D-glucosamine (R00022, EC 3.2.1.52). Catalysed by beta-N-acetylhexosaminidase: I6I74_04310.
- Uroporphyrinogen I <=> Coproporphyrinogen I. Uroporphyrinogen I <=> Coproporphyrinogen I + 4 CO2 (R04972, EC 4.1.1.37). Catalysed by uroporphyrinogen decarboxylase: hemE.
- Heme <=> Heme O. Heme + H2O + trans,trans-Farnesyl diphosphate <=> Heme O + Diphosphate (R07411, EC 2.5.1.141). Catalysed by heme o synthase: I6I74_11345.
- Heme O <=> Heme A. Heme O + H2O + 2 Acceptor <=> Heme A + 2 Reduced acceptor (R07412, EC 1.17.99.9). Catalysed by heme a synthase: I6I74_11335.
- Hydroxyproline <=> L-1-Pyrroline-3-hydroxy-5-carboxylate. Hydroxyproline + NAD+ <=> L-1-Pyrroline-3-hydroxy-5-carboxylate + NADH + H+ (R03291, EC 1.5.1.2). Catalysed by pyrroline-5-carboxylate reductase: proC.
- Hydroxyproline <=> L-1-Pyrroline-3-hydroxy-5-carboxylate. Hydroxyproline + NADP+ <=> L-1-Pyrroline-3-hydroxy-5-carboxylate + NADPH + H+ (R03293, EC 1.5.1.2). Catalysed by pyrroline-5-carboxylate reductase: proC.
- alpha-D-Ribose 1-phosphate <=> D-Ribose 5-phosphate (R01057, EC 5.4.2.2). Catalysed by phosphoglucomutase: I6I74_03095.
- UMP <=> UTP. UTP + H2O <=> UMP + Diphosphate (R00662, EC 3.6.1.-). Catalysed by nucleoside triphosphate pyrophosphatase: maf.
- UMP <=> Uridine. UMP + H2O <=> Uridine + Orthophosphate (R00963, EC 3.1.3.5). Catalysed by 5'-nucleotidase: I6I74_00080; 5'-nucleotidase: I6I74_01815.
- UMP <=> Uracil. UMP + Diphosphate <=> Uracil + 5-Phospho-alpha-D-ribose 1-diphosphate (R00966, EC 2.4.2.9). Catalysed by uracil phosphoribosyltransferase: upp (I6I74_07735); pyrimidine operon attenuation protein / uracil phosphoribosyltransferase: pyrR (I6I74_11520).
- Thiamin diphosphate <=> Thiamin monophosphate. Thiamin diphosphate + H2O <=> Thiamin monophosphate + Orthophosphate (R00615, EC 3.6.1.-). Catalysed by ribosome biogenesis GTPase / thiamine phosphate phosphatase: rsgA.
- Thiamin diphosphate <=> Thiamin triphosphate. Thiamin diphosphate + ADP <=> Thiamin triphosphate + AMP (R11319, EC 2.7.4.3). Catalysed by adenylate kinase: I6I74_07265.
- Inositol 1-phosphate <=> myo-Inositol. Inositol 1-phosphate + H2O <=> myo-Inositol + Orthophosphate (R01185, EC 3.1.3.25). Catalysed by myo-inositol-1(or 4)-monophosphatase: I6I74_00295, I6I74_01105.
- 1-Phosphatidyl-D-myo-inositol <=> Phosphatidyl-myo-inositol monomannoside. GDP-D-mannose + 1-Phosphatidyl-D-myo-inositol <=> GDP + Phosphatidyl-myo-inositol monomannoside (R12038, EC 2.4.1.345). Catalysed by phosphatidyl-myo-inositol alpha-mannosyltransferase: I6I74_00150.
- Triacylated phosphatidyl-myo-inositol monomannoside <=> Triacylated phosphatidyl-myo-inositol dimannoside. GDP-D-mannose + Triacylated phosphatidyl-myo-inositol monomannoside <=> GDP + Triacylated phosphatidyl-myo-inositol dimannoside (R12041, EC 2.4.1.346). Catalysed by phosphatidyl-myo-inositol dimannoside synthase: I6I74_01475.
- Phosphatidyl-myo-inositol monomannoside <=> Phosphatidyl-myo-inositol dimannoside. GDP-D-mannose + Phosphatidyl-myo-inositol monomannoside <=> GDP + Phosphatidyl-myo-inositol dimannoside (R12040, EC 2.4.1.346). Catalysed by phosphatidyl-myo-inositol dimannoside synthase: I6I74_01475.
